blankName (saracardoso/Metabolic_Models): Vitamin A metabolism
Organism: Homo sapiens
6 reactions and 7 genes.

- PC-LD pool + retinol → 2-lysolecithin pool + retinyl-ester in the cytosol. Lecithin Retinol Acyltransferase, encoded by LRAT. PMID 14596594, 1503811, 15474300. MetaNetX MNXR101235.
- 11-cis-retinol + PC-LD pool → 2-lysolecithin pool + retinyl-ester in the cytosol. Lecithin Retinol Acyltransferase (11-Cis) (EC 1.14.14.1), no gene assigned. PMID 1503811. MetaNetX MNXR101236. Closed in the default model.
- 9-cis-retinol + PC-LD pool → 2-lysolecithin pool + Fatty Acid 9-Cis-Retinol in the cytosol. Lecithin Retinol Acyltransferase (9-Cis) (EC 5.4.99.7), no gene assigned. PMID 1503811. MetaNetX MNXR101238. Closed in the default model.
- 9-cis-retinol + NADP+ → 9-cis-retinal + H+ + NADPH in the cytosol. Retinol Dehydrogenase (9-Cis, NADPH) (EC 1.1.1.105), encoded by RDH11 or RDH8 or RDH12 or RDH13 or SDR16C5 or RDH14. PMID 12226107, 12372410, 12435598, 1503811, 15258582, 15322982. Rhea 54917, 54916; MetaNetX MNXR103442. Closed in the default model.
- 9-cis-retinal + H+ + NADPH + O2 → 4-OH-retinal + H2O + NADP+ in the cytosol. RE1906C (EC 2.5.1.18), no gene assigned. PMID 9647871. MetaNetX MNXR103569. Closed in the default model.
- 11-cis-retinal + H+ + NADPH + O2 → 4-OH-9-cis-retinal + H2O + NADP+ in the cytosol. RE1905C (EC 2.5.1.18), no gene assigned. PMID 9647871. MetaNetX MNXR103567. Closed in the default model.

Genes: LRAT, RDH11, RDH8, RDH12, RDH13, SDR16C5, RDH14